40041.89 (emmamglass/Bacterial_Pathogens_GENRE_Database): genome-scale metabolic model of Streptococcus equi subsp. zooepidemicus
File 40041.89.sbml in the GitHub repository emmamglass/Bacterial_Pathogens_GENRE_Database.

The model has 976 reactions, 1064 metabolites and 713 genes. Metabolites by compartment: cytosol 1021, extracellular 43.
The model file names no subsystems; reactions are grouped by the subsystem or pathway that their identifiers have in BiGG, VMH, KEGG or MetaCyc, so a group may be only a fragment of its pathway.

Subsystems (reactions, genes):
- Reactions with no subsystem: 125, 114
- Purine metabolism: 85, 81
- Pyrimidine metabolism: 72, 70
- Exchange and demand reactions: 44, 0
- Fatty acid biosynthesis: 40, 16
- Transport: 39, 0
- Glycolysis / Gluconeogenesis: 27, 39
- Aminoacyl-tRNA biosynthesis: 21, 31
- Cysteine and methionine metabolism: 20, 22
- Metabolism of xenobiotics by cytochrome P450: 20, 4
- Galactose metabolism: 19, 35
- Starch and sucrose metabolism: 17, 21
- Amino sugar and nucleotide sugar metabolism: 16, 21
- Pentose phosphate pathway: 15, 26
- Folate biosynthesis: 15, 12
- Porphyrin and chlorophyll metabolism: 14, 15
- Arginine and proline metabolism: 14, 15
- Phenylalanine, tyrosine and tryptophan biosynthesis: 14, 18
- Nicotinate and nicotinamide metabolism: 14, 15
- Terpenoid backbone biosynthesis: 13, 11
- Glycine, serine and threonine metabolism: 12, 16
- One carbon pool by folate: 12, 10
- Valine, leucine and isoleucine degradation: 12, 3
- Peptidoglycan biosynthesis: 11, 18
- Drug metabolism - other enzymes: 10, 10
- Alanine, aspartate and glutamate metabolism: 10, 15
- Fructose and mannose metabolism: 10, 24
- Phenylalanine metabolism: 10, 14
- Pentose and glucuronate interconversions: 9, 11
- Pantothenate and CoA biosynthesis: 9, 9
- Fatty acid elongation: 9, 4
- Glycerophospholipid metabolism: 8, 5
- Glycerolipid metabolism: 8, 13
- Selenocompound metabolism: 7, 18
- Streptomycin biosynthesis: 7, 11
- Pyruvate metabolism: 7, 12
- Vitamin B6 metabolism: 7, 4
- Ubiquinone and other terpenoid-quinone biosynthesis: 6, 5
- Inositol phosphate metabolism: 6, 3
- Aminobenzoate degradation: 5, 10
- Methane metabolism: 5, 5
- Lysine biosynthesis: 5, 9
- Propanoate metabolism: 5, 8
- Riboflavin metabolism: 5, 9
- Chlorocyclohexane and chlorobenzene degradation: 5, 2
- Sphingolipid metabolism: 4, 6
- Chloroalkane and chloroalkene degradation: 4, 4
- Drug metabolism - cytochrome P450: 4, 4
- Glutathione metabolism: 4, 4
- Limonene and pinene degradation: 4, 3
- Lipoic acid metabolism: 4, 2
- Nitrogen metabolism: 3, 6
- Thiamine metabolism: 3, 3
- Fatty Acid Degradation: 3, 6
- Sulfur metabolism: 3, 5
- Glyoxylate and dicarboxylate metabolism: 3, 7
- Nitrotoluene degradation: 3, 2
- Benzoate degradation: 3, 2
- Xylene degradation: 3, 2
- D-Alanine metabolism: 3, 5
- D-Glutamine and D-glutamate metabolism: 3, 4
- Ascorbate and aldarate metabolism: 2, 10
- Biotin metabolism: 2, 1
- Naphthalene degradation: 2, 3
- Arachidonic acid metabolism: 2, 1
- Carbon fixation in photosynthetic organisms: 2, 5
- Taurine and hypotaurine metabolism: 2, 3
- Styrene degradation: 2, 4
- Tryptophan metabolism: 2, 4
- Synthesis and degradation of ketone bodies: 2, 2
- Lipopolysaccharide biosynthesis: 2, 2
- Penicillin and cephalosporin biosynthesis: 2, 2
- Butanoate metabolism: 2, 3
- Lysine degradation: 2, 2
- Phenylpropanoid biosynthesis: 2, 2
- Cyanoamino acid metabolism: 2, 1
- peptidoglycan biosynthesis II (staphylococci): 2, 0
- muropeptide degradation: 2, 0
- yersiniabactin biosynthesis: 2, 0
- archaetidylserine and archaetidylethanolamine biosynthesis: 2, 0
- Flavone and flavonol biosynthesis: 1, 1
- Steroid hormone biosynthesis: 1, 1
- ribose phosphorylation: 1, 1
- Tyrosine metabolism: 1, 3
- Retinol metabolism: 1, 3
- Caprolactam degradation: 1, 3
- Valine, leucine and isoleucine biosynthesis: 1, 1
- molybdenum cofactor biosynthesis: 1, 2
- citrate lyase activation: 1, 3
- N-Glycan biosynthesis: 1, 3
- Zeatin biosynthesis: 1, 1
- beta-Alanine metabolism: 1, 1
- unsaturated, even numbered fatty acid beta-oxidation: 1, 1
- Biosynthesis of ansamycins: 1, 4
- pyruvate fermentation to acetate and lactate I: 1, 5
- Glycosphingolipid biosynthesis - ganglio series: 1, 2
- glycerol degradation V: 1, 3
- cyanate degradation: 1, 1
- Butirosin and neomycin biosynthesis: 1, 1
- lactose degradation II: 1, 2
- enterobacterial common antigen biosynthesis: 1, 1
- superpathway of seleno-compound metabolism: 1, 1
- Biosynthesis of unsaturated fatty acids: 1, 2
- superpathway of cytosolic glycolysis (plants), pyruvate dehydrogenase and TCA cycle: 1, 1
- Phosphonate and phosphinate metabolism: 1, 1
- oleate biosynthesis III (cyanobacteria): 1, 0
- L-tyrosine degradation III: 1, 0
- superpathway of coenzyme A biosynthesis III (mammals): 1, 0
- L-methionine biosynthesis II (plants): 1, 0
- salicylate degradation III: 1, 0
- poly(ribitol phosphate) wall teichoic acid biosynthesis I (B. subtilis): 1, 0
- lovastatin biosynthesis: 1, 0
- fatty acid salvage: 1, 0
- L-proline biosynthesis II (from arginine): 1, 0
- hydrogen sulfide biosynthesis II (mammalian): 1, 0
- nitrogen fixation I (ferredoxin): 1, 0
- nitrite-dependent anaerobic methane oxidation: 1, 0
- C4 photosynthetic carbon assimilation cycle, NAD-ME type: 1, 0
- hydrogen production I: 1, 0
- 1,3-propanediol biosynthesis (engineered): 1, 0

Biomass reaction Biomass Reaction: 0.4 Protein biosynthesis + 0.15 RNA transcription + 0.05 DNA replication + 0.05 Lipid + 0.2 Cell Wall polymer + 0.2 Cofactor Pool + 20 H2O + 20 ATP => Biomass + 20 ADP + 20 Phosphate